# Microbial metabolism in diverse environments - Denitratisoma oestradiolicum (part 2 of 2)
KEGG pathway doe01120
Organism: Denitratisoma oestradiolicum (Prokaryotes > Bacteria > Betaproteobacteria > Denitratisoma)
The steps and any description are KEGG's general ones. This genome's genes are matched to them by orthology.

[Further reactions]
* Pyruvate <=> Acetyl-CoA. Pyruvate + CoA + NAD+ <=> Acetyl-CoA + CO2 + NADH + H+ (R00209, EC 1.2.1.104). Catalysed by pyruvate dehydrogenase E1 component: aceE (DENOEST_1532); dihydrolipoyl dehydrogenase: lpd (DENOEST_1535), odhL (DENOEST_2139); pyruvate dehydrogenase E2 component (dihydrolipoyllysine-residue acetyltransferase): pdhB (DENOEST_1533).
* Succinate semialdehyde <=> Succinate. Succinate semialdehyde + NAD+ + H2O <=> Succinate + NADH + H+ (R00713, EC 1.2.1.16). Catalysed by succinate-semialdehyde dehydrogenase / glutarate-semialdehyde dehydrogenase: gabD.
* Succinate semialdehyde <=> Succinate. Succinate semialdehyde + NADP+ + H2O <=> Succinate + NADPH + H+ (R00714, EC 1.2.1.16, 1.2.1.79). Catalysed by succinate-semialdehyde dehydrogenase / glutarate-semialdehyde dehydrogenase: gabD.
* (S)-3-Hydroxybutanoyl-CoA <=> Acetoacetyl-CoA. (S)-3-Hydroxybutanoyl-CoA + NADP+ <=> Acetoacetyl-CoA + NADPH + H+ (R01976, EC 1.1.1.157). Catalysed by 3-hydroxybutyryl-CoA dehydrogenase: hbd.
* Oxaloacetate <=> Phosphoenolpyruvate. GTP + Oxaloacetate <=> GDP + Phosphoenolpyruvate + CO2 (R00431, EC 4.1.1.32). Catalysed by phosphoenolpyruvate carboxykinase (GTP): pckG (DENOEST_3164).
* Oxaloacetate <=> Phosphoenolpyruvate. ITP + Oxaloacetate <=> IDP + Phosphoenolpyruvate + CO2 (R00726, EC 4.1.1.32). Catalysed by phosphoenolpyruvate carboxykinase (GTP): pckG.
* L-Glutamate <=> L-Glutamine. 2 L-Glutamate + NADP+ <=> L-Glutamine + 2-Oxoglutarate + NADPH + H+ (R00114, EC 1.4.1.13). Catalysed by glutamate synthase (NADPH) large chain: gltB; glutamate synthase (NADPH) small chain: gltD.
* L-Glutamate <=> 2-Oxoglutarate. L-Glutamate + NAD+ + H2O <=> 2-Oxoglutarate + Ammonia + NADH + H+ (R00243, EC 1.4.1.3). Catalysed by glutamate dehydrogenase (NAD(P)+): gdhA.
* 2-Oxoglutarate <=> Succinyl-CoA. 2-Oxoglutarate + CoA + NAD+ <=> Succinyl-CoA + CO2 + NADH + H+ (R08549, EC 1.2.1.105). Catalysed by 2-oxoglutarate dehydrogenase E1 component: sucA (DENOEST_2141); dihydrolipoyl dehydrogenase: lpd, odhL; 2-oxoglutarate dehydrogenase E2 component (dihydrolipoamide succinyltransferase): sucB (DENOEST_2140).
* L-Glutamate <=> L-Glutamyl-tRNA(Glu). tRNA(Glu) + L-Glutamate + ATP <=> L-Glutamyl-tRNA(Glu) + Diphosphate + AMP (R05578, EC 6.1.1.17). Catalysed by glutamyl-tRNA synthetase: gltX (DENOEST_0634).
* L-Glutamyl-tRNA(Glu) <=> (S)-4-Amino-5-oxopentanoate. L-Glutamyl-tRNA(Glu) + NADPH + H+ <=> (S)-4-Amino-5-oxopentanoate + tRNA(Glu) + NADP+ (R04109, EC 1.2.1.70). Catalysed by glutamyl-tRNA reductase: hemA (DENOEST_0456).
* (S)-4-Amino-5-oxopentanoate <=> 5-Aminolevulinate. 5-Aminolevulinate <=> (S)-4-Amino-5-oxopentanoate (R02272, EC 5.4.3.8). Catalysed by glutamate-1-semialdehyde 2,1-aminomutase: hemL (DENOEST_0508).
* 5-Aminolevulinate <=> Porphobilinogen. 2 5-Aminolevulinate <=> Porphobilinogen + 2 H2O (R00036, EC 4.2.1.24). Catalysed by porphobilinogen synthase: hemB (DENOEST_3447).
* Porphobilinogen <=> Hydroxymethylbilane. 4 Porphobilinogen + H2O <=> Hydroxymethylbilane + 4 Ammonia (R00084, EC 2.5.1.61). Catalysed by hydroxymethylbilane synthase: hemC (DENOEST_2863).
* Hydroxymethylbilane <=> Uroporphyrinogen III. Hydroxymethylbilane <=> Uroporphyrinogen III + H2O (R03165, EC 4.2.1.75). Catalysed by uroporphyrinogen-III synthase: DENOEST_2862.
* Uroporphyrinogen III <=> Precorrin 2. 2 S-Adenosyl-L-methionine + Uroporphyrinogen III <=> 2 S-Adenosyl-L-homocysteine + Precorrin 2 (R03194, EC 2.1.1.107). Catalysed by uroporphyrin-III C-methyltransferase / precorrin-2 dehydrogenase / sirohydrochlorin ferrochelatase: DENOEST_0964; uroporphyrin-III C-methyltransferase: DENOEST_2861.
* Precorrin 2 <=> Sirohydrochlorin. Precorrin 2 + NAD+ <=> Sirohydrochlorin + NADH + H+ (R03947, EC 1.3.1.76). Catalysed by uroporphyrin-III C-methyltransferase / precorrin-2 dehydrogenase / sirohydrochlorin ferrochelatase: DENOEST_0964.
* Isocitrate <=> Glyoxylate. Isocitrate <=> Succinate + Glyoxylate (R00479, EC 4.1.3.1). Catalysed by isocitrate/methylisocitrate lyase: aceA (DENOEST_0609).
* 3-Phospho-D-glycerate <=> 3-Phosphonooxypyruvate. 3-Phospho-D-glycerate + NAD+ <=> 3-Phosphonooxypyruvate + NADH + H+ (R01513, EC 1.1.1.95). Catalysed by D-3-phosphoglycerate dehydrogenase / 2-oxoglutarate reductase: DENOEST_2806.
* D-Fructose 6-phosphate <=> D-Fructose 1,6-bisphosphate. Diphosphate + D-Fructose 6-phosphate <=> Orthophosphate + D-Fructose 1,6-bisphosphate (R00764, EC 2.7.1.90). Catalysed by ATP-dependent phosphofructokinase / diphosphate-dependent phosphofructokinase: pfkA, pfp.
* D-Ribose 5-phosphate <=> 5-Phospho-alpha-D-ribose 1-diphosphate. ATP + D-Ribose 5-phosphate <=> AMP + 5-Phospho-alpha-D-ribose 1-diphosphate (R01049, EC 2.7.6.1). Catalysed by ribose-phosphate pyrophosphokinase: prs (DENOEST_3634).
* D-Lysine <=> 6-Amino-2-oxohexanoate. D-Lysine + 2-Oxo acid <=> 6-Amino-2-oxohexanoate + D-Amino acid (R02851, EC 2.6.1.21). Catalysed by D-alanine transaminase: DENOEST_3305.
* L-Serine <=> O-Acetyl-L-serine. L-Serine + Acetyl-CoA <=> O-Acetyl-L-serine + CoA (R00586, EC 2.3.1.30). Catalysed by serine O-acetyltransferase: DENOEST_1541, DENOEST_3346.
* Hydrogen sulfide + O-Acetyl-L-serine <=> Acetate + L-Cysteine. O-Acetyl-L-serine + Hydrogen sulfide <=> L-Cysteine + Acetate (R00897, EC 2.5.1.47). Catalysed by cysteine synthase: cysK (DENOEST_2615).
* L-Serine <=> 5,10-Methylenetetrahydromethanopterin. L-Serine + 5,6,7,8-Tetrahydromethanopterin <=> 5,10-Methylenetetrahydromethanopterin + Glycine + H2O (R09099, EC 2.1.2.1). Catalysed by glycine hydroxymethyltransferase: glyA.
* 2-Phospho-D-glycerate <=> 3-Phospho-D-glycerate (R01518, EC 5.4.2.11). Catalysed by 2,3-bisphosphoglycerate-dependent phosphoglycerate mutase: gpmA (DENOEST_0421).
* alpha-D-Glucose 6-phosphate <=> beta-D-Fructose 6-phosphate (R02740, EC 5.3.1.9). Catalysed by glucose-6-phosphate isomerase: pgi.
* 4-Hydroxybenzoate <=> Phenol. 4-Hydroxybenzoate <=> Phenol + CO2 (R01238, EC 4.1.1.61). Catalysed by flavin prenyltransferase: ubiX (DENOEST_0127).
* S-(Hydroxymethyl)glutathione <=> S-Formylglutathione. S-(Hydroxymethyl)glutathione + NAD+ <=> S-Formylglutathione + NADH + H+ (R06983, EC 1.1.1.284). Catalysed by S-(hydroxymethyl)glutathione dehydrogenase / alcohol dehydrogenase: DENOEST_1729.
* D-Gluconic acid <=> 2-Keto-D-gluconic acid. D-Gluconic acid + FAD <=> 2-Keto-D-gluconic acid + FADH2 (R01741, EC 1.1.99.3). Catalysed by gluconate 2-dehydrogenase gamma chain: DENOEST_2539.
* L-Aspartate 4-semialdehyde <=> (2S,4S)-4-Hydroxy-2,3,4,5-tetrahydrodipicolinate. L-Aspartate 4-semialdehyde + Pyruvate <=> (2S,4S)-4-Hydroxy-2,3,4,5-tetrahydrodipicolinate + H2O (R10147, EC 4.3.3.7). Catalysed by 4-hydroxy-tetrahydrodipicolinate synthase: dapA (DENOEST_1315).
* 3-Hydroxypimeloyl-CoA <=> 3-Oxopimeloyl-CoA. 3-Hydroxypimeloyl-CoA + NAD+ <=> 3-Oxopimeloyl-CoA + NADH + H+ (R05305, EC 1.1.1.35). Catalysed by 3-hydroxyacyl-CoA dehydrogenase / enoyl-CoA hydratase / 3-hydroxybutyryl-CoA epimerase: DENOEST_1053, fadJ, DENOEST_3800.
* 3-Oxopimeloyl-CoA <=> Glutaryl-CoA. 3-Oxopimeloyl-CoA + CoA <=> Glutaryl-CoA + Acetyl-CoA (R05586, EC 2.3.1.16). Catalysed by acetyl-CoA acyltransferase: fadA.
* Xanthine <=> Urate. Xanthine + NAD+ + H2O <=> Urate + NADH + H+ (R02103, EC 1.17.1.4). Catalysed by xanthine dehydrogenase molybdenum-binding subunit: DENOEST_1223.
* Dimethyl sulfide <=> Dimethyl sulfoxide. Dimethyl sulfide + Menaquinone + H2O <=> Dimethyl sulfoxide + Menaquinol (R09501, EC 1.8.5.3). Catalysed by anaerobic dimethyl sulfoxide reductase subunit A: DENOEST_1979.
* Acrylic acid <=> Acrylamide. Acrylic acid + Ammonia <=> Acrylamide + H2O (R05551, EC 3.5.1.4). Catalysed by amidase: DENOEST_2176.
* 3'-Phosphoadenylyl sulfate <=> Adenylyl sulfate. 3'-Phosphoadenylyl sulfate + H2O <=> Adenylyl sulfate + Orthophosphate (R00508, EC 3.1.3.7). Catalysed by 3'(2'), 5'-bisphosphate nucleotidase: cysQ (DENOEST_2559).
* Sulfite <=> Sulfate. Sulfite + Quinone + H2O <=> Sulfate + Hydroquinone (R11487, EC 1.8.5.6). Catalysed by sulfite dehydrogenase (quinone) subunit SoeA: DENOEST_1352.
* O-Succinyl-L-homoserine + Hydrogen sulfide <=> L-Homocysteine + Succinate (R01288, EC 2.5.1.48, 2.5.1.-). Catalysed by cystathionine gamma-synthase: mdeA (DENOEST_2184); O-succinylhomoserine sulfhydrylase: metZ (DENOEST_0752).
* D-Glucose 1-phosphate <=> UDP-glucose. UTP + D-Glucose 1-phosphate <=> Diphosphate + UDP-glucose (R00289, EC 2.7.7.9). Catalysed by UTP--glucose-1-phosphate uridylyltransferase: gtaB (DENOEST_1009).
* UDP-glucose <=> UDP-glucuronate. UDP-glucose + H2O + 2 NAD+ <=> UDP-glucuronate + 2 NADH + 2 H+ (R00286, EC 1.1.1.22). Catalysed by UDPglucose 6-dehydrogenase: udg (DENOEST_3043).
* O-Phospho-L-serine <=> L-Serine. O-Phospho-L-serine + H2O <=> L-Serine + Orthophosphate (R00582, EC 3.1.3.3). Catalysed by phosphoserine / homoserine phosphotransferase: thrH (DENOEST_3167).
* Ethanol <=> Acetaldehyde. Ethanol + NAD+ <=> Acetaldehyde + NADH + H+ (R00754, EC 1.1.1.1). Catalysed by S-(hydroxymethyl)glutathione dehydrogenase / alcohol dehydrogenase: DENOEST_1729; alcohol dehydrogenase, propanol-preferring: adhA (DENOEST_2137).
* D-Fructose 1-phosphate <=> Glycerone phosphate. D-Fructose 1-phosphate <=> Glycerone phosphate + D-Glyceraldehyde (R02568, EC 4.1.2.13). Catalysed by fructose-bisphosphate aldolase, class II: fda.
* beta-D-Glucose <=> beta-D-Glucose 6-phosphate. ATP + beta-D-Glucose <=> ADP + beta-D-Glucose 6-phosphate (R01600, EC 2.7.1.2). Catalysed by glucokinase: glk (DENOEST_3574).
* alpha-D-Glucose <=> alpha-D-Glucose 6-phosphate. ATP + alpha-D-Glucose <=> ADP + alpha-D-Glucose 6-phosphate (R01786, EC 2.7.1.2). Catalysed by glucokinase: glk.
* D-Glucose 1-phosphate <=> alpha-D-Glucose 6-phosphate (R00959, EC 5.4.2.2). Catalysed by phosphomannomutase / phosphoglucomutase: pgm (DENOEST_2915).
* Butanoyl-CoA <=> Crotonoyl-CoA. Butanoyl-CoA + FAD <=> FADH2 + Crotonoyl-CoA (R01175, EC 1.3.8.1). Catalysed by butyryl-CoA dehydrogenase: mmgC (DENOEST_0759).
* Benzoyl phosphate <=> Benzoate. Benzoyl phosphate + H2O <=> Benzoate + Orthophosphate (R01421, EC 3.6.1.7). Catalysed by acylphosphatase: acyP (DENOEST_3591).
* Delta4-Dafachronic acid <=> (25S)-3-Oxocholest-4-en-26-oyl-CoA. ATP + Delta4-Dafachronic acid + CoA <=> AMP + Diphosphate + (25S)-3-Oxocholest-4-en-26-oyl-CoA (R10770, EC 6.2.1.42). Catalysed by 3-oxocholest-4-en-26-oate---CoA ligase: fadD (DENOEST_1059), fadD (DENOEST_2572).
* (25S)-3-Oxocholest-4-en-26-oyl-CoA <=> 3-Oxocholest-4,24-dien-26-oyl-CoA. (25S)-3-Oxocholest-4-en-26-oyl-CoA + Acceptor <=> 3-Oxocholest-4,24-dien-26-oyl-CoA + Reduced acceptor (R13463, EC 1.3.99.-). Catalysed by 3-oxocholest-4-en-26-oyl-CoA dehydrogenase alpha subunit: fadE (DENOEST_2052), DENOEST_2898, DENOEST_2966; 3-oxocholest-4-en-26-oyl-CoA dehydrogenase beta subunit: DENOEST_2055.
* (25R)-3-Oxocholest-4-en-26-oate <=> (25R)-3-Oxocholest-4-en-26-oyl-CoA. (25R)-3-Oxocholest-4-en-26-oate + ATP + CoA <=> (25R)-3-Oxocholest-4-en-26-oyl-CoA + AMP + Diphosphate (R13461, EC 6.2.1.42). Catalysed by 3-oxocholest-4-en-26-oate---CoA ligase: fadD.
* L-Homoserine <=> O-Phospho-L-homoserine. ATP + L-Homoserine <=> ADP + O-Phospho-L-homoserine (R01771, EC 2.7.1.39). Catalysed by phosphoserine / homoserine phosphotransferase: thrH.
* O-Phospho-L-homoserine <=> L-Threonine. O-Phospho-L-homoserine + H2O <=> L-Threonine + Orthophosphate (R01466, EC 4.2.3.1). Catalysed by threonine synthase: thrC (DENOEST_1391).
* L-Homoserine <=> L-Aspartate 4-semialdehyde. L-Homoserine + NAD+ <=> L-Aspartate 4-semialdehyde + NADH + H+ (R01773, EC 1.1.1.3). Catalysed by homoserine dehydrogenase: hom (DENOEST_2057).
* L-Homoserine <=> L-Aspartate 4-semialdehyde. L-Homoserine + NADP+ <=> L-Aspartate 4-semialdehyde + NADPH + H+ (R01775, EC 1.1.1.3). Catalysed by homoserine dehydrogenase: hom.
* L-Homoserine <=> O-Succinyl-L-homoserine. Succinyl-CoA + L-Homoserine <=> CoA + O-Succinyl-L-homoserine (R01777, EC 2.3.1.46). Catalysed by homoserine O-acetyltransferase/O-succinyltransferase: metXS (DENOEST_3189).
* Testosterone <=> Androstenedione. Testosterone + NAD+ <=> Androstenedione + NADH + H+ (R01836, EC 1.1.1.51). Catalysed by 3(or 17)beta-hydroxysteroid dehydrogenase: DENOEST_3109.
* Androstenedione <=> Androsta-1,4-diene-3,17-dione. Androstenedione + Acceptor <=> Androsta-1,4-diene-3,17-dione + Reduced acceptor (R09884, EC 1.3.99.4). Catalysed by 3-oxosteroid 1-dehydrogenase: DENOEST_0776, DENOEST_1147, DENOEST_1377, DENOEST_3667, DENOEST_3674.
* 3-[(3aS,4S,7aS)-7a-Methyl-1,5-dioxo-octahydro-1H-inden-4-yl]propanoate <=> 3-[(3aS,4S,7aS)-7a-Methyl-1,5-dioxo-octahydro-1H-inden-4-yl]propanoyl-CoA. ATP + 3-[(3aS,4S,7aS)-7a-Methyl-1,5-dioxo-octahydro-1H-inden-4-yl]propanoate + CoA <=> AMP + Diphosphate + 3-[(3aS,4S,7aS)-7a-Methyl-1,5-dioxo-octahydro-1H-inden-4-yl]propanoyl-CoA (R10769, EC 6.2.1.41). Catalysed by HIP---CoA ligase: fadD (DENOEST_1378).
* 3-[(3aS,4S,7aS)-7a-Methyl-1,5-dioxo-octahydro-1H-inden-4-yl]propanoyl-CoA <=> 3-[(3aS,4S,5R,7aS)-5-Hydroxy-7a-methyl-1-oxooctahydro-1H-inden-4-yl]propanoyl-CoA (R13475, EC 1.1.-.-). Catalysed by hydroxylacyl dehydrogenase: DENOEST_1373.
* Testosterone <=> Androstenedione. Testosterone + NADP+ <=> Androstenedione + NADPH + H+ (R01838, EC 1.1.1.51). Catalysed by 3(or 17)beta-hydroxysteroid dehydrogenase: DENOEST_3109.
* N-Succinyl-LL-2,6-diaminoheptanedioate <=> LL-2,6-Diaminoheptanedioate. N-Succinyl-LL-2,6-diaminoheptanedioate + H2O <=> Succinate + LL-2,6-Diaminoheptanedioate (R02734, EC 3.5.1.18). Catalysed by succinyl-diaminopimelate desuccinylase: dapE (DENOEST_2303).
* LL-2,6-Diaminoheptanedioate <=> meso-2,6-Diaminoheptanedioate (R02735, EC 5.1.1.7). Catalysed by diaminopimelate epimerase: dapF (DENOEST_3534).
* meso-2,6-Diaminoheptanedioate <=> L-Lysine. meso-2,6-Diaminoheptanedioate <=> L-Lysine + CO2 (R00451, EC 4.1.1.20). Catalysed by diaminopimelate decarboxylase: lysA (DENOEST_2634).
* L-Fuculose 1-phosphate <=> (S)-Lactaldehyde + Glycerone phosphate. L-Fuculose 1-phosphate <=> Glycerone phosphate + (S)-Lactaldehyde (R02262, EC 4.1.2.17). Catalysed by L-fuculose-phosphate aldolase: ald (DENOEST_3073).
* 3-Hydroxy-3-(4-methylpent-3-en-1-yl)glutaryl-CoA <=> 7-Methyl-3-oxo-6-octenoyl-CoA. 3-Hydroxy-3-(4-methylpent-3-en-1-yl)glutaryl-CoA <=> 7-Methyl-3-oxo-6-octenoyl-CoA + Acetate (R08090, EC 4.1.3.4). Catalysed by hydroxymethylglutaryl-CoA lyase: mvaB (DENOEST_1600), yngG (DENOEST_2380), DENOEST_2423.
* 7-Methyl-3-oxo-6-octenoyl-CoA <=> 5-Methylhex-4-enoyl-CoA + Acetyl-CoA. 7-Methyl-3-oxo-6-octenoyl-CoA + CoA <=> 5-Methylhex-4-enoyl-CoA + Acetyl-CoA (R08091, EC 2.3.1.16). Catalysed by acetyl-CoA acyltransferase: fadA.
* (2E)-5-Methylhexa-2,4-dienoyl-CoA <=> 3-Hydroxy-5-methylhex-4-enoyl-CoA. (2E)-5-Methylhexa-2,4-dienoyl-CoA + H2O <=> 3-Hydroxy-5-methylhex-4-enoyl-CoA (R08093, EC 4.2.1.17). Catalysed by 3-hydroxyacyl-CoA dehydrogenase / enoyl-CoA hydratase / 3-hydroxybutyryl-CoA epimerase: DENOEST_1053, fadJ, DENOEST_3800.
* 3-Hydroxy-5-methylhex-4-enoyl-CoA <=> 5-Methyl-3-oxo-4-hexenoyl-CoA. 3-Hydroxy-5-methylhex-4-enoyl-CoA + NAD+ <=> 5-Methyl-3-oxo-4-hexenoyl-CoA + NADH + H+ (R08094, EC 1.1.1.35). Catalysed by 3-hydroxyacyl-CoA dehydrogenase / enoyl-CoA hydratase / 3-hydroxybutyryl-CoA epimerase: DENOEST_1053, fadJ, DENOEST_3800.
* 5-Methyl-3-oxo-4-hexenoyl-CoA <=> 3-Methylcrotonyl-CoA. 5-Methyl-3-oxo-4-hexenoyl-CoA + CoA <=> 3-Methylcrotonyl-CoA + Acetyl-CoA (R08095, EC 2.3.1.16). Catalysed by acetyl-CoA acyltransferase: fadA.
* O-Phospho-L-serine <=> 3-Phosphonooxypyruvate. O-Phospho-L-serine + 2-Oxoglutarate <=> 3-Phosphonooxypyruvate + L-Glutamate (R04173, EC 2.6.1.52). Catalysed by phosphoserine aminotransferase: serC (DENOEST_2807).
* 2,3,4,5-Tetrahydrodipicolinate <=> (2S,4S)-4-Hydroxy-2,3,4,5-tetrahydrodipicolinate. 2,3,4,5-Tetrahydrodipicolinate + NAD+ + H2O <=> (2S,4S)-4-Hydroxy-2,3,4,5-tetrahydrodipicolinate + NADH + H+ (R04198, EC 1.17.1.8). Catalysed by 4-hydroxy-tetrahydrodipicolinate reductase: dapB (DENOEST_2338).
* 2,3,4,5-Tetrahydrodipicolinate <=> (2S,4S)-4-Hydroxy-2,3,4,5-tetrahydrodipicolinate. 2,3,4,5-Tetrahydrodipicolinate + NADP+ + H2O <=> (2S,4S)-4-Hydroxy-2,3,4,5-tetrahydrodipicolinate + NADPH + H+ (R04199, EC 1.17.1.8). Catalysed by 4-hydroxy-tetrahydrodipicolinate reductase: dapB.
* 2,3,4,5-Tetrahydrodipicolinate <=> N-Succinyl-2-L-amino-6-oxoheptanedioate. Succinyl-CoA + 2,3,4,5-Tetrahydrodipicolinate + H2O <=> CoA + N-Succinyl-2-L-amino-6-oxoheptanedioate (R04365, EC 2.3.1.117). Catalysed by 2,3,4,5-tetrahydropyridine-2,6-dicarboxylate N-succinyltransferase: dapD (DENOEST_2301).
* N-Succinyl-LL-2,6-diaminoheptanedioate <=> N-Succinyl-2-L-amino-6-oxoheptanedioate. N-Succinyl-LL-2,6-diaminoheptanedioate + 2-Oxoglutarate <=> N-Succinyl-2-L-amino-6-oxoheptanedioate + L-Glutamate (R04475, EC 2.6.1.17). Catalysed by acetylornithine/N-succinyldiaminopimelate aminotransferase: argD (DENOEST_0714); N-succinyldiaminopimelate aminotransferase: DENOEST_2300.
* 1,2-Dichloroethane <=> 2-Chloroethanol. 1,2-Dichloroethane + H2O <=> 2-Chloroethanol + Hydrochloric acid (R05284, EC 3.8.1.5). Catalysed by haloalkane dehalogenase: dhmA (DENOEST_2870).
* trans-1,3-Dichloropropene <=> trans-3-Chloro-2-propene-1-ol. trans-1,3-Dichloropropene + H2O <=> trans-3-Chloro-2-propene-1-ol + Hydrochloric acid (R05367, EC 3.8.1.5). Catalysed by haloalkane dehalogenase: dhmA.
* trans-3-Chloro-2-propene-1-ol <=> trans-3-Chloroallyl aldehyde. trans-3-Chloro-2-propene-1-ol + NAD+ <=> trans-3-Chloroallyl aldehyde + NADH + H+ (R05233, EC 1.1.1.1). Catalysed by S-(hydroxymethyl)glutathione dehydrogenase / alcohol dehydrogenase: DENOEST_1729; alcohol dehydrogenase, propanol-preferring: adhA.
* cis-1,3-Dichloropropene <=> cis-3-Chloro-2-propene-1-ol. cis-1,3-Dichloropropene + H2O <=> cis-3-Chloro-2-propene-1-ol + Hydrochloric acid (R05368, EC 3.8.1.5). Catalysed by haloalkane dehalogenase: dhmA.
* cis-3-Chloro-2-propene-1-ol <=> cis-3-Chloroallyl aldehyde. cis-3-Chloro-2-propene-1-ol + NAD+ <=> cis-3-Chloroallyl aldehyde + NADH + H+ (R05234, EC 1.1.1.1). Catalysed by S-(hydroxymethyl)glutathione dehydrogenase / alcohol dehydrogenase: DENOEST_1729; alcohol dehydrogenase, propanol-preferring: adhA.
* 1,3,4,6-Tetrachloro-1,4-cyclohexadiene <=> 2,4,5-Trichloro-2,5-cyclohexadiene-1-ol. 1,3,4,6-Tetrachloro-1,4-cyclohexadiene + H2O <=> 2,4,5-Trichloro-2,5-cyclohexadiene-1-ol + Hydrochloric acid (R05369, EC 3.8.1.5). Catalysed by haloalkane dehalogenase: dhmA.
* 2,4,5-Trichloro-2,5-cyclohexadiene-1-ol <=> 2,5-Dichloro-2,5-cyclohexadiene-1,4-diol. 2,4,5-Trichloro-2,5-cyclohexadiene-1-ol + H2O <=> 2,5-Dichloro-2,5-cyclohexadiene-1,4-diol + Hydrochloric acid (R05370, EC 3.8.1.5). Catalysed by haloalkane dehalogenase: dhmA.
* Benzoylacetyl-CoA <=> Benzoyl-CoA. Benzoylacetyl-CoA + CoA <=> Benzoyl-CoA + Acetyl-CoA (R05506, EC 2.3.1.16). Catalysed by acetyl-CoA acyltransferase: fadA.
* Phenylpropanoate <=> cis-3-(Carboxy-ethyl)-3,5-cyclo-hexadiene-1,2-diol. Phenylpropanoate + Oxygen + NADH + H+ <=> cis-3-(Carboxy-ethyl)-3,5-cyclo-hexadiene-1,2-diol + NAD+ (R06782, EC 1.14.12.19). Catalysed by 3-phenylpropionate/trans-cinnamate dioxygenase ferredoxin component: DENOEST_3808.
* 1-Hydroxymethylnaphthalene <=> 1-Naphthaldehyde. 1-Hydroxymethylnaphthalene + NAD+ <=> 1-Naphthaldehyde + NADH + H+ (R06917, EC 1.1.1.1). Catalysed by S-(hydroxymethyl)glutathione dehydrogenase / alcohol dehydrogenase: DENOEST_1729; alcohol dehydrogenase, propanol-preferring: adhA.
* (2-Naphthyl)methanol <=> 2-Naphthaldehyde. (2-Naphthyl)methanol + NAD+ <=> 2-Naphthaldehyde + NADH + H+ (R06927, EC 1.1.1.1). Catalysed by S-(hydroxymethyl)glutathione dehydrogenase / alcohol dehydrogenase: DENOEST_1729; alcohol dehydrogenase, propanol-preferring: adhA.
* 2-Phenylacetamide <=> Phenylacetic acid. 2-Phenylacetamide + H2O <=> Phenylacetic acid + Ammonia (R02540, EC 3.5.1.4). Catalysed by amidase: DENOEST_2176.
* beta-1,2,3,4,5,6-Hexachlorocyclohexane <=> beta-2,3,4,5,6-Pentachlorocyclohexanol. beta-1,2,3,4,5,6-Hexachlorocyclohexane + H2O <=> beta-2,3,4,5,6-Pentachlorocyclohexanol + Hydrochloric acid (R07669, EC 3.8.1.5). Catalysed by haloalkane dehalogenase: dhmA.
* beta-2,3,4,5,6-Pentachlorocyclohexanol <=> beta-2,3,5,6-Tetrachloro-1,4-cyclohexanediol. beta-2,3,4,5,6-Pentachlorocyclohexanol + H2O <=> beta-2,3,5,6-Tetrachloro-1,4-cyclohexanediol + Hydrochloric acid (R07670, EC 3.8.1.5). Catalysed by haloalkane dehalogenase: dhmA.
* Benzamide <=> Benzoate. Benzamide + H2O <=> Benzoate + Ammonia (R05590, EC 3.5.1.4). Catalysed by amidase: DENOEST_2176.
* Trinitrotoluene <=> 4-Hydroxylamino-2,6-dinitrotoluene. Trinitrotoluene + 2 NADPH + 2 H+ <=> 4-Hydroxylamino-2,6-dinitrotoluene + 2 NADP+ + H2O (R08014, EC 1.-.-.-). Catalysed by N-ethylmaleimide reductase: nemA (DENOEST_2281), nemA (DENOEST_3881).
* 2,4-Diamino-6-nitrotoluene <=> 2,4-Diamino-6-hydroxylaminotoluene (R08034, EC 1.2.7.1). Catalysed by pyruvate ferredoxin oxidoreductase alpha subunit: porA; pyruvate ferredoxin oxidoreductase beta subunit: porB; pyruvate ferredoxin oxidoreductase gamma subunit: porC.
* Trinitrotoluene <=> 4-Hydroxylamino-2,6-dinitrotoluene. Trinitrotoluene + 2 NADH + 2 H+ <=> 4-Hydroxylamino-2,6-dinitrotoluene + 2 NAD+ + H2O (R08017, EC 1.-.-.-). Catalysed by N-ethylmaleimide reductase: nemA.
* Trinitrotoluene <=> 2-Hydroxylamino-4,6-dinitrotoluene. Trinitrotoluene + 2 NADH + 2 H+ <=> 2-Hydroxylamino-4,6-dinitrotoluene + 2 NAD+ + H2O (R08042, EC 1.-.-.-). Catalysed by N-ethylmaleimide reductase: nemA.
* Links (R)-(+)-Citronellal and Citronellate. (R)-(+)-Citronellal + NAD+ + H2O <=> Citronellate + NADH + H+ (R08087, EC 1.2.1.-). Catalysed by citronellol/citronellal dehydrogenase: DENOEST_0410.
* Links (S)-(-)-Citronellal and Citronellate. (S)-(-)-Citronellal + NAD+ + H2O <=> Citronellate + NADH + H+ (R08096, EC 1.2.1.-). Catalysed by citronellol/citronellal dehydrogenase: DENOEST_0410.
* 3-Hydroxyaminophenol <=> Aminohydroquinone (R06988, EC 5.4.4.3). Catalysed by 3-(hydroxyamino)phenol mutase: glnA (DENOEST_3914).
* 3-Hydroxyaminophenol <=> 4-Aminocatechol (R09284, EC 5.4.4.3). Catalysed by 3-(hydroxyamino)phenol mutase: glnA.
* Epiandrosterone <=> 5alpha-Androstane-3,17-dione. Epiandrosterone + NAD+ <=> 5alpha-Androstane-3,17-dione + NADH + H+ (R09956, EC 1.1.1.51). Catalysed by 3(or 17)beta-hydroxysteroid dehydrogenase: DENOEST_3109.
* 5alpha-Androstane-3,17-dione <=> Androstenedione. 5alpha-Androstane-3,17-dione + Acceptor <=> Androstenedione + Reduced acceptor (R01834, EC 1.3.99.5). Catalysed by 3-oxo-5alpha-steroid 4-dehydrogenase: DENOEST_3316.
* Dehydroepiandrosterone <=> 5-Androstene-3,17-dione. Dehydroepiandrosterone + NAD+ <=> 5-Androstene-3,17-dione + NADH + H+ (R09957, EC 1.1.1.51). Catalysed by 3(or 17)beta-hydroxysteroid dehydrogenase: DENOEST_3109.
* 5-Androstene-3,17-dione <=> Androstenedione (R09955, EC 5.3.3.1). Catalysed by steroid Delta-isomerase: ksi (DENOEST_1376), DENOEST_2468, DENOEST_3713.
* Links beta-Citronellol and (R)-(+)-Citronellal. beta-Citronellol + NAD+ <=> (R)-(+)-Citronellal + NADH + H+ (R10125, EC 1.1.1.-). Catalysed by citronellol/citronellal dehydrogenase: DENOEST_0410.
* Links (-)-Citronellol and (S)-(-)-Citronellal. (-)-Citronellol + NAD+ <=> (S)-(-)-Citronellal + NADH + H+ (R10126, EC 1.1.1.-). Catalysed by citronellol/citronellal dehydrogenase: DENOEST_0410.
* 3,24-Dioxocholest-4-en-26-oyl-CoA <=> 3-Oxochol-4-en-24-oyl-CoA. 3,24-Dioxocholest-4-en-26-oyl-CoA + CoA <=> 3-Oxochol-4-en-24-oyl-CoA + Propanoyl-CoA (R13467, EC 2.3.1.16). Catalysed by acetyl-CoA acyltransferase: fadA.
* 3,22-Dioxochol-4-en-24-oyl-CoA <=> 3-Oxopregnene-20-carboxyl-CoA. 3,22-Dioxochol-4-en-24-oyl-CoA + CoA <=> 3-Oxopregnene-20-carboxyl-CoA + Acetyl-CoA (R13471, EC 2.3.1.16). Catalysed by acetyl-CoA acyltransferase: fadA.
* 3-Oxo-4,17-pregnadiene-20-carboxyl-CoA <=> 17-Hydroxy-3-oxo-4-pregnene-20-carboxyl-CoA. 3-Oxo-4,17-pregnadiene-20-carboxyl-CoA + H2O <=> 17-Hydroxy-3-oxo-4-pregnene-20-carboxyl-CoA (R13473, EC 4.2.1.-). Catalysed by 3-oxo-4,17-pregnadiene-20-carboxyl-CoA hydratase alpha subunit: DENOEST_1175, DENOEST_1337, DENOEST_2056; 3-oxo-4,17-pregnadiene-20-carboxyl-CoA hydratase beta subunit: DENOEST_1177, DENOEST_1338, DENOEST_2054.
* 17-Hydroxy-3-oxo-4-pregnene-20-carboxyl-CoA <=> Androstenedione. 17-Hydroxy-3-oxo-4-pregnene-20-carboxyl-CoA <=> Androstenedione + Propanoyl-CoA (R13474, EC 4.1.3.-). Catalysed by 17-hydroxy-3-oxo-4-pregnene-20-carboxyl-CoA lyase: DENOEST_1178, DENOEST_1339, DENOEST_2053, DENOEST_3332, DENOEST_3456.
* (2E)-3-[(3aS,4S,5R,7aS)-5-Hydroxy-7a-methyl-1-oxooctahydro-1H-inden-4-yl]prop-2-enoyl-CoA <=> 3-[(3aS,4S,5R,7aS)-5-Hydroxy-7a-methyl-1-oxooctahydro-1H-inden-4-yl]-3-hydroxypropanoyl-CoA. (2E)-3-[(3aS,4S,5R,7aS)-5-Hydroxy-7a-methyl-1-oxooctahydro-1H-inden-4-yl]prop-2-enoyl-CoA + H2O <=> 3-[(3aS,4S,5R,7aS)-5-Hydroxy-7a-methyl-1-oxooctahydro-1H-inden-4-yl]-3-hydroxypropanoyl-CoA (R13477, EC 4.2.1.-). Catalysed by enoyl-CoA hydratase: DENOEST_1374.
* 3-[(3aS,4S,5R,7aS)-5-Hydroxy-7a-methyl-1-oxooctahydro-1H-inden-4-yl]-3-oxopropanoyl-CoA <=> (3aS,4S,5R,7aS)-5-Hydroxy-7a-methyl-1-oxooctahydro-1H-indene-4-carboxyl-CoA + Acetyl-CoA. 3-[(3aS,4S,5R,7aS)-5-Hydroxy-7a-methyl-1-oxooctahydro-1H-inden-4-yl]-3-oxopropanoyl-CoA + CoA <=> (3aS,4S,5R,7aS)-5-Hydroxy-7a-methyl-1-oxooctahydro-1H-indene-4-carboxyl-CoA + Acetyl-CoA (R13479, EC 2.3.1.16). Catalysed by acetyl-CoA acyltransferase: fadA.
* (3aS,4S,5R,7aS)-5-Hydroxy-7a-methyl-1-oxooctahydro-1H-indene-4-carboxyl-CoA <=> (7aS)-7a-Methyl-1,5-dioxo-2,3,5,6,7,7a-hexahydro-1H-indene-4-carboxyl-CoA (R13480). Catalysed by hydroxylacyl dehydrogenase: DENOEST_1373; acyl-CoA dehydrogenase: DENOEST_0154.
* (3R)-2-(2-carboxyethyl)-3-methyl-6-oxocyclohex-1-ene-1-carboxyl-CoA <=> 9-Carboxy-6-methyl-3,7-dioxononanoyl-CoA. (3R)-2-(2-carboxyethyl)-3-methyl-6-oxocyclohex-1-ene-1-carboxyl-CoA + H2O <=> 9-Carboxy-6-methyl-3,7-dioxononanoyl-CoA (R13482, EC 4.1.-.-). Catalysed by COCHEA-CoA hydrolase alpha subunit: DENOEST_1366; COCHEA-CoA hydrolase beta subunit: DENOEST_1367.
* 9-Carboxy-6-methyl-3,7-dioxononanoyl-CoA <=> 7-Carboxy-4-methyl-5-oxoheptanoyl-CoA. 9-Carboxy-6-methyl-3,7-dioxononanoyl-CoA + CoA <=> 7-Carboxy-4-methyl-5-oxoheptanoyl-CoA + Acetyl-CoA (R13483, EC 2.3.1.16). Catalysed by acetyl-CoA acyltransferase: fadA.

[Other genes on the map]
* DENOEST_1058: Alpha-methylacyl-CoA racemase [K01796; EC 5.1.99.4]
* DENOEST_2576: Alpha-methylacyl-CoA racemase [K01796; EC 5.1.99.4]
* DENOEST_2965: L-carnitine dehydratase/bile acid-inducible protein F [K01796; EC 5.1.99.4]
* fdx (DENOEST_1549): [2Fe-2S] ferredoxin [K04755]
* DENOEST_3482: Alkylation response protein AidB-like acyl-CoA dehydrogenase [K28221; EC 1.3.99.-]
* fadE (DENOEST_3481): putative acyl-CoA dehydrogenase FadE17 [K28222; EC 1.3.99.-]
* DENOEST_1372: Short-chain dehydrogenase [K28225; EC 1.1.-.-]
* DENOEST_1368: Enoyl-CoA hydratase [K28227; EC 4.1.-.-]
* DENOEST_1369: Acyl-CoA dehydrogenase [K28230; EC 1.3.99.-]
* DENOEST_1370: Butyryl-CoA dehydrogenase [K28231; EC 1.3.99.-]

[Modules complete in this genome]
* Denitrification, nitrate => nitrogen (M00529)
* Assimilatory nitrate reduction, nitrate => ammonia (M00531)
* Phosphate acetyltransferase-acetate kinase pathway, acetyl-CoA => acetate (M00579)
* CAM (Crassulacean acid metabolism), dark (M00168)
* CAM (Crassulacean acid metabolism), light (M00169)

[Related pathways]
* Glycolysis / Gluconeogenesis; Citrate cycle (TCA cycle); Pentose phosphate pathway; Fructose and mannose metabolism; Ascorbate and aldarate metabolism; Purine metabolism; Glycine, serine and threonine metabolism; Lysine biosynthesis; Lysine degradation; Tyrosine metabolism; Phenylalanine metabolism; Chlorocyclohexane and chlorobenzene degradation; Benzoate degradation; Inositol phosphate metabolism; Pyruvate metabolism; Xylene degradation; Toluene degradation; Chloroalkane and chloroalkene degradation; Naphthalene degradation; Aminobenzoate degradation; Glyoxylate and dicarboxylate metabolism; Nitrotoluene degradation; Styrene degradation; Methane metabolism; Carbon fixation by Calvin cycle; Other carbon fixation pathways; Vitamin B6 metabolism; Nicotinate and nicotinamide metabolism; Limonene degradation; Pinene, camphor and geraniol degradation; Nitrogen metabolism; Sulfur metabolism; Caprolactam degradation; Steroid degradation
